Path2Models BMID000000142504: Aflatoxin biosynthesis
Organism: Enterococcus faecalis str. Symbioflor 1
1 reaction and 4 genes.
The model assigns no subsystems; reactions are grouped by the KEGG pathway of their KEGG reaction, so a group may be only a fragment of its pathway. Arrows are two-way because the pipeline did not curate directions.

- H(+) + malonyl-CoA(5-) + ADP + phosphate <-> acetyl-CoA(4-) + ATP + bicarbonate in the intracellular. Acetyl-CoA:carbon-dioxide ligase (ADP-forming) (EC 6.4.1.2), encoded by EFS1_2284 or EFS1_2285 or EFS1_2286 or EFS1_2288.

Genes: EFS1_2284, EFS1_2285, EFS1_2286, EFS1_2288